AGORA2 Bifidobacterium longum subsp longum CMCC P0001: Beta-alanine metabolism
Organism: Bifidobacterium longum subsp longum CMCC P0001
8 reactions and 11 genes.

- Alanopine + H2O + NAD+ <=> L-alanine + H+ + NADH + Pyruvate in the cytosol. 2,2-iminodipropanoate:NAD+ oxidoreductase (L-alanine-forming), encoded by WP_013140693.1.
- 2,3-diaminopropionate + H2O <=> 2 Ammonium + Pyruvate in the cytosol. 2,3-diaminopropanoate ammonia-lyase, encoded by WP_007051833.1.
- beta-Alanopine + H2O + NAD+ <=> beta-alanine + H+ + NADH + Pyruvate in the cytosol. N-(D-1-carboxyethyl)-beta-alanine:NAD+ oxidoreductase(beta-alanine-forming), encoded by F778_RS0102475.
- H2O + N-Acetyl-beta-alanine <=> Acetate + beta-alanine in the cytosol. N-Acetyl-beta-alanine amidohydrolase, encoded by WP_013140953.1 or F778_RS0107745.
- 4-Aminobutanal + H2O + NAD+ => 4-Aminobutanoate + 2 H+ + NADH in the cytosol. Aminobutyraldehyde Dehydrogenase (EC 1.2.1.-, 1.2.1.19, 1.2.1.3), encoded by (F778_RS0109645 or WP_007057656.1) or (WP_013140075.1 or F778_RS0105135).
- 4-Aminobutanal + H2O + NADP+ <=> 4-Aminobutanoate + 2 H+ + NADPH in the cytosol. 4-Aminobutyraldehyde:nad[c]+ oxidoreductase (EC 1.2.1.3), encoded by WP_007057656.1 or F778_RS0109645.
- beta-Alanyl-CoA <=> H+ + Ammonium + acryloyl-CoA(4-) in the cytosol. beta-Alanyl-CoA cmmonia-lyase, encoded by WP_007053608.1 or F778_RS0100315.
- beta-Aminopropion aldehyde + H2O + NAD+ => beta-alanine + 2 H+ + NADH in the cytosol. Beta-Aminopropion Aldehyde:NAD+ Oxidoreductase, encoded by F778_RS0109645 or WP_007057656.1.

Genes: WP_013140693.1, WP_007051833.1, F778_RS0109645, WP_007057656.1, WP_013140075.1, F778_RS0105135, WP_007053608.1, F778_RS0100315, F778_RS0102475, WP_013140953.1, F778_RS0107745